The Consensus Genome-Scale Metabolic Model of Yeast (vttresearch/Comp2GPR): Butanoate metabolism
Organism: Saccharomyces cerevisiae S288C
6 reactions and 3 genes.

1. (R,R)-butanediol dehydrogenase, EC 1.1.1.4
   (R,R)-2,3-butanediol + NAD <=> (R)-acetoin + H+ + NADH  (cytoplasm)

2. acetaldehyde condensation, EC 4.1.1.-, 4.1.1.1, 4.1.1.43, 4.1.1.74
   2 acetaldehyde => (R)-acetoin  (cytoplasm)
   Genes: PDC1 [YLR044C] or PDC6 [YGR087C] or PDC5 [YLR134W]
   Evidence: PMID 12902239

3. (R)-Acetoin:NAD+ oxidoreductase, EC 1.1.1.303
   H+ + NADH + diacetyl => (R)-acetoin + NAD  (cytoplasm)
   Note: added after new annotation (PR #142) | rxnDirection curated (PR #227)

4. Probable diacetyl reductase [(R)-acetoin forming] 2 (EC 1.1.1.303)
   NAD [nucleus] + (R)-acetoin [nucleus] <=> H+ [cytoplasm] + diacetyl [nucleus] + NADH [nucleus]
   Note: added after new annotation (PR #142)

5. Acetoacetate:CoA ligase (AMP-forming), EC 6.2.1.16
   ATP + CoA + acetoacetate => acetoacetyl-CoA + AMP + diphosphate  (cytoplasm)
   Note: added after the Biolog update (PR #149); rhea:16117;acetoacetate_C Source

6. meso-2,3-butanediol dehydrogenase, EC 1.1.1.-
   NAD + meso-2,3-butanediol <=> H+ + NADH + acetoin  (cytoplasm)
   Note: New rxns from databases curation (PR #304)